1950234.0 (lanl/friendlyNets): Lipopolysaccharide biosynthesis
Organism: Caryophanales bacterium UBA1106
18 reactions.
The model file names no subsystems; reactions are grouped by the subsystem or pathway that their identifiers have in BiGG, VMH, KEGG or MetaCyc, so a group may be only a fragment of its pathway.

1. phosphoenolpyruvate:D-arabinose-5-phosphate C-(1-carboxyvinyl)transferase (phosphate-hydrolysing, 2-carboxy-2-oxoethyl-forming), EC 2.5.1.55, 4.1.2.16
   H2O + Phosphoenolpyruvate + D-Arabinose5-phosphate => 3-Deoxy-D-manno-octulosonate8-phosphate + Phosphate  (cytosol)

2. 3-Deoxy-D-manno-octulosonate-8-phosphate 8-phosphohydrolase, EC 3.1.3.45
   H2O + 3-Deoxy-D-manno-octulosonate8-phosphate => KDO + Phosphate  (cytosol)

3. CTP:3-deoxy-D-manno-octulosonate cytidylyltransferase, EC 2.7.7.38
   CTP + KDO => PPi + H+ + CMP-KDO  (cytosol)

4. CMP-3-deoxy-D-manno-oct-2-ulosonate:(KDO)-lipid IVA 3-deoxy-D-manno-oct-2-ulosonate transferase, EC 2.4.99.13
   KDO-lipid IV(A) + CMP-KDO => CMP + H+ + kdo2-lipid iva  (cytosol)

5. Endotoxin Synthesis (lauroyl transferase), EC 2.3.1.-, 2.3.1.241
   kdo2-lipid iva + Dodecanoyl-ACP => Lauroyl-KDO2-lipid IV(A) + ACP  (cytosol)

6. Endotoxin Synthesis (myristoyl transferase), EC 2.3.1.-
   Lauroyl-KDO2-lipid IV(A) + Myristoyl-ACP => kdo2-lipid a + ACP  (cytosol)

7. CMP-3-deoxy-D-manno-oct-2-ulosonate:lipid IVA 3-deoxy-D-manno-oct-2-ulosonate transferase, EC 2.4.99.12
   CMP-KDO + Lipid IV(A) => CMP + H+ + KDO-lipid IV(A)  (cytosol)

8. D-glycero-beta-D-manno-heptose-7-phosphate aldose-ketose-isomerase, EC 5.3.1.28
   Sedoheptulose7-phosphate => D-Glycero-D-manno-heptose7-phosphate  (cytosol)

9. ATP:D-glycero-beta-D-manno-heptose 7-phosphate 1-phosphotransferase, EC 2.7.1.167
   D-Glycero-D-manno-heptose7-phosphate + ATP => D-Glycero-D-manno-heptose1-7-bisphosphate + ADP + H+  (cytosol)

10. D-glycero-beta-D-manno-heptose 1,7-bisphosphate 7-phosphohydrolase, EC 3.1.3.82
   H2O + D-Glycero-D-manno-heptose1-7-bisphosphate => D-Glycero-D-manno-heptose1-phosphate + Phosphate  (cytosol)

11. ATP:D-glycero-beta-D-manno-heptose 1-phosphate adenylyltransferase, EC 2.7.7.70
   ATP + D-Glycero-D-manno-heptose1-phosphate => ADP-D-glycero-D-manno-heptose + PPi  (cytosol)

12. ADP-D-glycero-D-manno-heptose 6-epimerase, EC 5.1.3.20
   ADP-D-glycero-D-manno-heptose => ADP-L-glycero-D-manno-heptose  (cytosol)

13. (R)-3-Hydroxytetradecanoly-[acyl-carrier-protein]:UDP-N-acetyl-glucosamine 3-O-(3-hydroxytetradecanoyl)transferase, EC 2.3.1.129
   UDP-N-acetylglucosamine + H+ + HMA => UDP-3-O-(beta-hydroxymyristoyl)-N-acetylglucosamine + ACP  (cytosol)

14. UDP-3-O-[(3R)-3-hydroxymyristoyl]-N-acetylglucosamine amidohydrolase, EC 3.5.1.108
   UDP-3-O-(beta-hydroxymyristoyl)-N-acetylglucosamine + H2O => Acetate + UDP-3-O-(beta-hydroxymyristoyl)-D-glucosamine  (cytosol)

15. (3R)-3-hydroxymyristoyl-[acyl-carrier protein]:UDP-3-O-[(3R)-3-hydroxymyristoyl]-alpha-D-glucosamine N-acetyltransferase, EC 2.3.1.191
   UDP-3-O-(beta-hydroxymyristoyl)-D-glucosamine + HMA => UDP-2,3-bis(3-hydroxytetradecanoyl)glucosamine + ACP  (cytosol)

16. UDP-2,3-bis(3-hydroxytetradecanoyl)glucosamine:2,3-bis-(3-hydroxytetradecanoyl)-alpha-D-glucosaminyl-1-phosphate 2,3-bis(3-hydroxytetradecanoyl)-glucosaminyltransferase, EC 2.4.1.182
   UDP-2,3-bis(3-hydroxytetradecanoyl)glucosamine + Lipid X => UDP + Lipid A disaccharide  (cytosol)

17. ATP:2,3,2',3'-tetrakis(3-hydroxytetradecanoyl)-D-glucosaminyl-beta-D-1,6-glucosaminyl-alpha-phosphate 4-O'-phosphotransferase, EC 2.7.1.130
   Lipid A disaccharide + ATP => Lipid IV(A) + ADP + H+  (cytosol)

18. UDP-2,3-bis[(3R)-3-hydroxymyristoyl]-alpha-D-glucosamine 2,3-bis[(3R)-3-hydroxymyristoyl]-beta-D-glucosaminyl 1-phosphate phosphohydrolase, EC 3.6.1.54
   H2O + UDP-2,3-bis(3-hydroxytetradecanoyl)glucosamine => 2 H+ + UMP + Lipid X  (cytosol)